ecModel_batch (SysBioChalmers/EnzymeConstrained_humanModels): Beta-alanine metabolism
Organism: Homo sapiens
22 reactions and 12 genes.

1. (No1) (HMR_4078No1)
   H2O [cytosol] + O2 [cytosol] + spermine [cytosol] + 3.6792e-05 prot_Q9NWM0 [extracellular] → 3-amino-propanal [cytosol] + H2O2 [cytosol] + spermidine [cytosol]
   Genes: SMOX

2. (arm) (arm_HMR_4079)
   3-amino-propanal + H2O + NADP+ → pmet_HMR_4079  (cytosol)
   Genes: ALDH3A2 or ALDH1B1 or ALDH9A1

3. (No1) (HMR_4079No1)
   7.4873e-05 prot_P51648 [extracellular] + pmet_HMR_4079 [cytosol] → beta-alanine [cytosol] + 2 H+ [cytosol] + NADPH [cytosol]
   Genes: ALDH3A2

4. (No2) (HMR_4079No2)
   7.4873e-05 prot_P30837 [extracellular] + pmet_HMR_4079 [cytosol] → beta-alanine [cytosol] + 2 H+ [cytosol] + NADPH [cytosol]
   Genes: ALDH1B1

5. (No3) (HMR_4079No3)
   7.4873e-05 prot_P49189 [extracellular] + pmet_HMR_4079 [cytosol] → beta-alanine [cytosol] + 2 H+ [cytosol] + NADPH [cytosol]
   Genes: ALDH9A1

6. (arm) (arm_HMR_7993)
   3-amino-propanal + H2O + NAD+ → pmet_HMR_7993  (cytosol)
   Genes: ALDH3A2 or ALDH1B1 or ALDH9A1

7. (No1) (HMR_7993No1)
   7.9365e-05 prot_P51648 [extracellular] + pmet_HMR_7993 [cytosol] → beta-alanine [cytosol] + 2 H+ [cytosol] + NADH [cytosol]
   Genes: ALDH3A2

8. (No2) (HMR_7993No2)
   7.9365e-05 prot_P30837 [extracellular] + pmet_HMR_7993 [cytosol] → beta-alanine [cytosol] + 2 H+ [cytosol] + NADH [cytosol]
   Genes: ALDH1B1

9. (No3) (HMR_7993No3)
   7.9365e-05 prot_P49189 [extracellular] + pmet_HMR_7993 [cytosol] → beta-alanine [cytosol] + 2 H+ [cytosol] + NADH [cytosol]
   Genes: ALDH9A1

10. (No1) (HMR_4174No1)
   aspartate [cytosol] + H+ [cytosol] + 3.6075e-05 prot_Q99259 [extracellular] → beta-alanine [cytosol] + CO2 [cytosol]
   Genes: GAD1

11. (No1) (HMR_4427No1)
   carnosine [cytosol] + H2O [cytosol] + 4.4803e-06 prot_Q96KP4 [extracellular] → beta-alanine [cytosol] + histidine [cytosol]
   Genes: CNDP2

12. (No1) (HMR_4689No1)
   4-aminobutanal [cytosol] + H2O [cytosol] + NAD+ [cytosol] + 7.9365e-05 prot_P49189 [extracellular] → 4-aminobutyrate [cytosol] + 2 H+ [cytosol] + NADH [cytosol]
   Genes: ALDH9A1

13. (arm) (arm_HMR_7992)
   1,3-diaminopropane + H2O + O2 → pmet_HMR_7992  (cytosol)
   Genes: AOC3 or AOC2

14. (No1) (HMR_7992No1)
   2.5253e-06 prot_Q16853 [extracellular] + pmet_HMR_7992 [cytosol] → 3-amino-propanal [cytosol] + H+ [cytosol] + H2O2 [cytosol] + NH3 [cytosol]
   Genes: AOC3

15. (No2) (HMR_7992No2)
   2.5253e-06 prot_O75106 [extracellular] + pmet_HMR_7992 [cytosol] → 3-amino-propanal [cytosol] + H+ [cytosol] + H2O2 [cytosol] + NH3 [cytosol]
   Genes: AOC2

16. 1, 3-Diaminopropane:Oxygen Oxidoreductase (Deaminating) (arm) (arm_13DAMPPOX)
   1,3-diaminopropane + H2O + O2 → pmet_13DAMPPOX  (cytosol)
   Genes: AOC3 or AOC2

17. 1, 3-Diaminopropane:Oxygen Oxidoreductase (Deaminating) (No1) (13DAMPPOXNo1)
   2.5253e-06 prot_Q16853 [extracellular] + pmet_13DAMPPOX [cytosol] → 3-amino-propanal [cytosol] + H2O2 [cytosol] + NH4+ [cytosol]
   Genes: AOC3

18. 1, 3-Diaminopropane:Oxygen Oxidoreductase (Deaminating) (No2) (13DAMPPOXNo2)
   2.5253e-06 prot_O75106 [extracellular] + pmet_13DAMPPOX [cytosol] → 3-amino-propanal [cytosol] + H2O2 [cytosol] + NH4+ [cytosol]
   Genes: AOC2

19. (No1) (HMR_4330No1)
   3-oxopropanoate [mitochondria] + glutamate [mitochondria] + 9.5238e-06 prot_P80404 [extracellular] → AKG [mitochondria] + beta-alanine [mitochondria]
   Genes: ABAT

20. (reversible) (No1) (HMR_4330_REVNo1)
   AKG [mitochondria] + beta-alanine [mitochondria] + 9.5238e-06 prot_P80404 [extracellular] → 3-oxopropanoate [mitochondria] + glutamate [mitochondria]
   Genes: ABAT

21. (No1) (HMR_4735No1)
   acrylyl-CoA [mitochondria] + H2O [mitochondria] + 4.9017e-08 prot_P30084 [extracellular] + 4.9017e-08 prot_P40939 [extracellular] + 4.9017e-08 prot_Q08426 [extracellular] → 3-hydroxypropionyl-CoA [mitochondria]
   Genes: HADHA and EHHADH and ECHS1

22. (reversible) (No1) (HMR_4735_REVNo1)
   3-hydroxypropionyl-CoA [mitochondria] + 4.9017e-08 prot_P30084 [extracellular] + 4.9017e-08 prot_P40939 [extracellular] + 4.9017e-08 prot_Q08426 [extracellular] → acrylyl-CoA [mitochondria] + H2O [mitochondria]
   Genes: HADHA and EHHADH and ECHS1

Genes: SMOX, ALDH3A2, ALDH1B1, ALDH9A1, GAD1, ABAT, CNDP2, HADHA, EHHADH, ECHS1, AOC3, AOC2